Cell wall biosynthesis in Escherichia coli KTE169
Subsystem of AGORA2 Escherichia coli KTE169, a genome-scale metabolic model of Escherichia coli KTE169, version 2.01. It holds 39 reactions and 38 genes.

- CMP + 2 proton + Plasmenylethanolamine ⇌ 1-Alkenyl-2-acylglycerol + CDP-ethanolamine(1-) in the cytosol. R07384, encoded by WP_000964131.1 or A31M_RS23430.
- Ethanolamine → Acetaldehyde + Ammonium in the cytosol. Ethanolamine ammonia-lyase (EC 4.3.1.7), encoded by A31M_RS08340 or (A31M_RS08345 or WP_000372316.1) or (WP_000423742.1 or A31M_RS14795).
- Ethanolamine + hydrogenphosphate → (2-Aminoethyl)phosphonate + Hydrogen peroxide in the cytosol. Ethanolamine phosphorylase (EC 4.99.1.-), encoded by A31M_RS03130.
- Acetyl-CoA + D-Glucosamine 1-phosphate → N-Acetyl-D-glucosamine 1-phosphate + Coenzyme A + proton in the cytosol. glucosamine-1-phosphate N-acetyltransferase (EC 2.3.1.157), encoded by 1182736.3.4173_5_4.peg.
- ATP + Ammonium + Undecaprenyl-diphospho-N-acetylmuramoyl-(N-acetylglucosamine)-L-alanyl-D-glutamyl-L-lysyl-D-alanyl-D-alanine → ADP + proton + hydrogenphosphate + Undecaprenyl-diphospho-N-acetylmuramoyl-(N-acetylglucosamine)-L-alanyl-D-glutaminyl-L-lysyl-D-alanyl-D-alanine in the cytosol. glutamine synthetase (uaaAgld) (EC 6.3.1.2), encoded by A31M_RS00510.
- 3-hydroxyadipyl-CoA + Nicotinamide adenine dinucleotide → 2 proton + Nicotinamide adenine dinucleotide - reduced + 3-Oxoadipyl-CoA in the cytosol. 3-hydroxybutyryl-CoA dehydrogenase (EC 1.1.1.157), no gene assigned.
- Glycerol 3-phosphate + fa6coa,Iso-C16:0 CoA Isohexadecanoyl-CoA ⇌ 1-hexadecanoyl-sn-glycerol 3-phosphate + Coenzyme A in the cytosol. Hexadecanoyl(palmitoyl)-glycerol-3-phosphate O-acyltransferase, encoded by (WP_001272796.1 or A31M_RS22490) or (A31M_RS04625 and A31M_RS15000).
- D-Glucosamine 1-phosphate ⇌ D-Glucosamine 6-phosphate in the cytosol. phosphoglucosamine mutase (EC 5.4.2.10), encoded by 1182736.3.3590_3.peg.
- Glycerol 3-phosphate + Stearoyl-CoA (n-C18:0CoA) → 1-octadecanoyl-sn-glycerol 3-phosphate + Coenzyme A in the cytosol. Stearoyl-glycerol-3-phosphate O-acyltransferase, encoded by (WP_001272796.1 or A31M_RS22490) or (A31M_RS04625 and A31M_RS15000).
- Glycerol 3-phosphate + Tetradecanoyl-CoA (n-C14:0CoA) ⇌ 1-tetradecanoyl-sn-glycerol 3-phosphate + Coenzyme A in the cytosol. Tetradecanoyl-CoA(myristoyl)-glycerol-3-phosphate O-acyltransferase, encoded by (WP_001272796.1 or A31M_RS22490) or (A31M_RS15000 and A31M_RS04625).
- dTDP-4-dehydro-6-deoxy-alpha-D-glucose(2-) + L-glutamate → 2-Oxoglutarate + dTDP-4-amino-4,6-dideoxy-D-galactose in the cytosol. dTDP-4-amino-4,6-dideoxy-D-glucose transaminase (EC 2.6.1.59), encoded by A31M_RS01020.
- Acetyl-CoA + dTDP-4-amino-4,6-dideoxy-D-galactose → Coenzyme A + dTDP-4-acetamido-4,6-dideoxy-D-galactose + proton in the cytosol. dTDP-4-amino-4,6-dideoxy-D-glucose acetyltransferase (EC 2.3.1.210), encoded by A31M_RS01025.
- dTDP-4-dehydro-6-deoxy-alpha-D-glucose(2-) → dTDP-4-dehydro-6-deoxy-L-mannose(2-) in the cytosol. DTDP-4-Dehydrorhamnose 3, 5-Epimerase (EC 5.1.3.13), encoded by WP_001028394.1 or A31M_RS10225.
- Myristoyllipoteichoic acid (n=24), linked, unsubstituted + 24 UDP-N-acetyl-alpha-D-glucosamine(2-) ⇌ 24 proton + Myristoyllipoteichoic acid (n=24), linked, N-acetyl-D-glucosamine + 24 UDP in the cytosol. myristoyl-lipoteichoic acid synthesis (n=24), linked, N-acetylglucosamine substituted (EC 2.7.8.-), encoded by A31M_RS01055.
- Palmitoyllipoteichoic acid (n=24), linked, unsubstituted + 24 UDP-N-acetyl-alpha-D-glucosamine(2-) ⇌ 24 proton + Palmitoyllipoteichoic acid (n=24), linked, N-acetyl-D-glucosamine + 24 UDP in the cytosol. palmitoyl-lipoteichoic acid synthesis (n=24), linked, N-acetylglucosamine substituted (EC 2.7.8.-), encoded by A31M_RS01055.
- Stearoyllipoteichoic acid (n=24), linked, unsubstituted + 24 UDP-N-acetyl-alpha-D-glucosamine(2-) ⇌ 24 proton + Stearoyllipoteichoic acid (n=24), linked, N-acetyl-D-glucosamine + 24 UDP in the cytosol. stearoyl-lipoteichoic acid synthesis (n=24), linked, N-acetylglucosamine substituted (EC 2.7.8.-), encoded by A31M_RS01055.
- Anteisopentadecanoyllipoteichoic acid (n=24), linked, unsubstituted + 24 UDP-N-acetyl-alpha-D-glucosamine(2-) ⇌ Anteisopentadecanoyllipoteichoic acid (n=24), linked, N-acetyl-D-glucosamine + 24 proton + 24 UDP in the cytosol. anteisopentadecanoyl-lipoteichoic acid synthesis (n=24), linked, N-acetylglucosamine substituted (EC 2.7.8.-), encoded by A31M_RS01055.
- Anteisoheptadecanoyllipoteichoic acid (n=24), linked, unsubstituted + 24 UDP-N-acetyl-alpha-D-glucosamine(2-) ⇌ Anteisoheptadecanoyllipoteichoic acid (n=24), linked, N-acetyl-D-glucosamine + 24 proton + 24 UDP in the cytosol. anteisoheptadecanoyl-lipoteichoic acid synthesis (n=24), linked, N-acetylglucosamine substituted (EC 2.7.8.-), encoded by A31M_RS01055.
- Isotetradecanoyllipoteichoic acid (n=24), linked, unsubstituted + 24 UDP-N-acetyl-alpha-D-glucosamine(2-) ⇌ 24 proton + Isotetradecanoyllipoteichoic acid (n=24), linked, N-acetyl-D-glucosamine + 24 UDP in the cytosol. isotetradecanoyl-lipoteichoic acid synthesis (n=24), linked, N-acetylglucosamine substituted (EC 2.7.8.-), encoded by A31M_RS01055.
- Isopentadecanoyllipoteichoic acid (n=24), linked, unsubstituted + 24 UDP-N-acetyl-alpha-D-glucosamine(2-) ⇌ 24 proton + Isopentadecanoyllipoteichoic acid (n=24), linked, N-acetyl-D-glucosamine + 24 UDP in the cytosol. isopentadecanoyl-lipoteichoic acid synthesis (n=24), linked, N-acetylglucosamine substituted (EC 2.7.8.-), encoded by A31M_RS01055.
- Isohexadecanoyllipoteichoic acid (n=24), linked, unsubstituted + 24 UDP-N-acetyl-alpha-D-glucosamine(2-) ⇌ 24 proton + Isohexadecanoyllipoteichoic acid (n=24), linked, N-acetyl-D-glucosamine + 24 UDP in the cytosol. isohexadecanoyl-lipoteichoic acid synthesis (n=24), linked, N-acetylglucosamine substituted (EC 2.7.8.-), encoded by A31M_RS01055.
- Isoheptadecanoyllipoteichoic acid (n=24), linked, unsubstituted + 24 UDP-N-acetyl-alpha-D-glucosamine(2-) ⇌ 24 proton + Isoheptadecanoyllipoteichoic acid (n=24), linked, N-acetyl-D-glucosamine + 24 UDP in the cytosol. isoheptadecanoyl-lipoteichoic acid synthesis (n=24), linked, N-acetylglucosamine substituted (EC 2.7.8.-), encoded by A31M_RS01055.
- proton + Nicotinamide adenine dinucleotide phosphate - reduced + UDP-N-acetyl-3-O-(1-carboxyvinyl)-D-glucosamine → Nicotinamide adenine dinucleotide phosphate + UDP-N-acetylmuramate in the cytosol. UDP-N-acetylenolpyruvoylglucosamine reductase (EC 1.1.1.158), encoded by WP_001016664.1 or A31M_RS22855.
- L-alanine + ATP + UDP-N-acetylmuramate → ADP + proton + hydrogenphosphate + UDP-N-acetylmuramoyl-L-alanine in the cytosol. UDP-N-acetylmuramoyl-L-alanine synthetase (EC 6.3.2.8), encoded by A31M_RS23410 or (WP_000919226.1 or WP_000030926.1).
- ATP + D-Glutamate + UDP-N-acetylmuramoyl-L-alanine → ADP + proton + hydrogenphosphate + UDP-N-acetylmuramoyl-L-alanyl-D-glutamate in the cytosol. UDP-N-acetylmuramoyl-L-alanyl-D-glutamate synthetase (EC 6.3.2.9), encoded by A31M_RS23425.
- ATP + L-lysine + UDP-N-acetylmuramoyl-L-alanyl-D-glutamate ⇌ ADP + proton + hydrogenphosphate + UDP-N-acetylmuramoyl-L-alanyl-alpha-D-glutamyl-L-lysine in the cytosol. UDP-N-acetylmuramoyl-L-alanyl-D-glutamate:L-lysine ligase, encoded by WP_000192751.1 or A31M_RS06005.
- meso-2,6-Diaminoheptanedioate + ATP + UDP-N-acetylmuramoyl-L-alanyl-D-glutamate → ADP + proton + hydrogenphosphate + UDP-N-acetylmuramoyl-L-alanyl-D-gamma-glutamyl-meso-2,6-diaminopimelate in the cytosol. UDP-N-acetylmuramoyl-L-alanyl-D-glutamyl-meso-2,6-diaminopimelate synthetase (EC 6.3.2.13), encoded by A31M_RS23440.
- D-Alanyl-D-alanine + ATP + UDP-N-acetylmuramoyl-L-alanyl-D-gamma-glutamyl-meso-2,6-diaminopimelate → ADP + proton + hydrogenphosphate + UDP-N-acetylmuramoyl-L-alanyl-D-glutamyl-meso-2,6-diaminopimeloyl-D-alanyl-D-alanine in the cytosol. UDP-N-acetylmuramoyl-L-alanyl-D-glutamyl-meso-2,6-diaminopimeloyl-D-alanyl-D-alanine synthetase (EC 6.3.2.15), no gene assigned.
- Undecaprenyl phosphate + UDP-N-acetylmuramoyl-L-alanyl-D-glutamyl-meso-2,6-diaminopimeloyl-D-alanyl-D-alanine → Undecaprenyl-diphospho-N-acetylmuramoyl-L-alanyl-D-glutamyl-meso-2,6-diaminopimeloyl-D-alanyl-D-alanine + UMP in the cytosol. phospho-N-acetylmuramoyl-pentapeptide-transferase (meso-2,6-diaminopimelate) (EC 2.7.8.13), encoded by WP_000964131.1 or A31M_RS23430.
- UDP-N-acetyl-alpha-D-glucosamine(2-) + Undecaprenyl-diphospho-N-acetylmuramoyl-L-alanyl-D-glutamyl-meso-2,6-diaminopimeloyl-D-alanyl-D-alanine → proton + Undecaprenyl-diphospho-N-acetylmuramoyl-(N-acetylglucosamine)-L-ala-D-glu-meso-2,6-diaminopimeloyl-D-ala-D-ala + UDP in the cytosol. UDP-N-acetylglucosamine-N-acetylmuramyl-(pentapeptide)pyrophosphoryl-undecaprenol N-acetylglucosamine transferase (EC 2.4.1.227), encoded by A31M_RS23415 or WP_000016564.1.
- ATP + Ammonium + Undecaprenyl-diphospho-N-acetylmuramoyl-(N-acetylglucosamine)-L-ala-D-glu-meso-2,6-diaminopimeloyl-D-ala-D-ala → ADP + proton + hydrogenphosphate + Undecaprenyl-diphospho-N-acetylmuramoyl-(N-acetylglucosamine)-L-alanyl-D-glutaminyl-meso-2,6-diaminopimeloyl-D-alanyl-D-alanine in the cytosol. glutamine synthetase (uaagmda) (EC 6.3.1.2), encoded by A31M_RS00510.
- Peptidoglycan polymer (n-1 subunits) + proton + Undecaprenyl-diphospho-N-acetylmuramoyl-(N-acetylglucosamine)-L-ala-D-glu-meso-2,6-diaminopimeloyl-D-ala-D-ala → Peptidoglycan polymer (n subunits) + Carbon dioxide + Undecaprenyl diphosphate in the cytosol. Peptidoglycan subunit synthesis, encoded by A31M_RS23115 or A31M_RS03020.
- Water + Undecaprenyl diphosphate → proton + hydrogenphosphate + Undecaprenyl phosphate in the cytosol. undecaprenyl-diphosphatase (EC 3.6.1.27), encoded by WP_001305111.1 or A31M_RS04635 or WP_000892317.1.
- UDP-N-acetyl-alpha-D-glucosamine(2-) + Undecaprenyl phosphate → UMP + Undecaprenyl diphospho N-acetyl-glucosamine in the cytosol. UDP-N-acetylglucosamine:undecaprenylphosphate N-acetylglucosamine -1-phosphate transferase (EC 2.7.8.33), encoded by A31M_RS01055.
- UDP-N-acetylmuramoyl-L-alanyl-gamma-D-glutamyl-L-lysyl-D-alanyl-D-alanine + Undecaprenyl phosphate → Undecaprenyl-diphospho-N-acetylmuramoyl-L-alanyl-gamma-D-glutamyl-L-lysyl-D-alanyl-D-alanine + UMP in the cytosol. phospho-N-acetylmuramoyl-pentapeptide-transferase (gamma-glutamate) (EC 2.7.8.13), encoded by A31M_RS23430 or WP_000964131.1.
- Undecaprenyl-diphospho-N-acetylmuramoyl-L-alanyl-gamma-D-glutamyl-L-lysyl-D-alanyl-D-alanine + UDP-N-acetyl-alpha-D-glucosamine(2-) → proton + Undecaprenyl-diphospho-N-acetylmuramoyl-(N-acetylglucosamine)-L-alanyl-gamma-D-glutamyl-L-lysyl-D-alanyl-D-alanine + UDP in the cytosol. UDP-N-acetylglucosamine-N-acetylmuramyl-(pentapeptide)pyrophosphoryl-undecaprenol N-acetylglucosamine transferase (EC 2.4.1.227), encoded by A31M_RS23415 or WP_000016564.1.
- ATP + Ammonium + Undecaprenyl-diphospho-N-acetylmuramoyl-(N-acetylglucosamine)-L-alanyl-gamma-D-glutamyl-L-lysyl-D-alanyl-D-alanine → ADP + proton + hydrogenphosphate + Undecaprenyl-diphospho-N-acetylmuramoyl-(N-acetylglucosamine)-L-alanyl-D-isoglutaminyl-L-lysyl-D-alanyl-D-alanine in the cytosol. glutamine synthetase (uaaGgla) (EC 6.3.1.2), encoded by A31M_RS00510.
- Farnesyl diphosphate + 8 Isopentenyl diphosphate → 8 Diphosphate + Undecaprenyl diphosphate in the cytosol. Undecaprenyl diphosphate synthase (EC 2.5.1.31), encoded by A31M_RS23000.
- 2-Octaprenyl-6-methoxy-1,4-benzoquinone + S-Adenosyl-L-methionine → 2-Octaprenyl-3-methyl-6-methoxy-1,4-benzoquinone + S-Adenosyl-L-homocysteine + proton in the cytosol. URFGTT (EC 2.1.1.-), encoded by 1182736.3.4292_13.peg.